UDP-D-glucuronatebiosynthesis(fromless thanigreater thanmyoless than/igreater than-inositol) in an organism or community that the file does not name
Subsystem of PlantCoreMetabolism v2.0.0 (sshameer/Sorghum), a genome-scale metabolic model of an organism or community that the file does not name. It holds 3 reactions.

1. MYO-INOSITOL-OXYGENASE-RXN:Myo-inositol oxygenase, EC 1.13.99.1
   OXYGEN-MOLECULE + MYO-INOSITOL -> GLUCURONATE + H+ + H2O  (cytoplasm)

2. GLUCURONOKINASE-RXN:Glucuronokinase, EC 2.7.1.43
   0.65 ATP + 0.35 aATP + GLUCURONATE -> 0.5 ADP + 0.85 H+ + CPD-510 + 0.5 aADP  (cytoplasm)

3. 2.7.7.44-RXN:Glucuronate-1-phosphate uridylyltransferase
   0.5 UTP + CPD-510 + 0.85 H+ + 0.5 aUTP <-> 0.65 PPi + UDP-GLUCURONATE + 0.35 aPPI  (cytoplasm)